L-ascorbate degradation II (bacterial, aerobic) in Citrobacter portucalensis
Subsystem of Citrobacter_portucalensis_Metacyc (JunGeng/Microbiota-D3), a genome-scale metabolic model of Citrobacter portucalensis. It holds 3 reactions and 4 genes.

- 3-keto-L-gulonate 6-phosphate + H+ -> CO2 + L-xylulose 5-phosphate in the system. 3-keto-L-gulonate-6-phosphate decarboxylase (EC 4.1.1.85), encoded by ulaD.
- L-xylulose 5-phosphate -> L-ribulose 5-phosphate in the system. L-ribulose-5-phosphate 3-epimerase (EC 5.1.3.22), encoded by WP_079934474.1.
- L-ribulose 5-phosphate <-> D-xylulose 5-phosphate in the system. L-ribulose-5-phosphate 4-epimerase (EC 5.1.3.4), encoded by WP_020996261.1 or WP_048214955.1.

Genes: ulaD, WP_020996261.1, WP_048214955.1, WP_079934474.1